Stickland Reaction in an organism or community that the file does not name
Subsystem of SRR9275399.asm1 (Gibbons-Lab/2021_microbiome_course_data), a genome-scale metabolic model of an organism or community that the file does not name. It holds 4 reactions and 3 genes.
The model file names no subsystems; reactions are grouped by the subsystem or pathway that their identifiers have in BiGG, VMH, KEGG or MetaCyc, so a group may be only a fragment of its pathway.

1. Branched-chain-amino-acid transaminase
   (S)-3-Methyl-2-oxopentanoate + L-Glutamate <=> 2-Oxoglutarate + L-Isoleucine  (cytosol)
   Genes: k79_113_27

2. D-alanine transaminase, EC 2.6.1.21
   2-Oxoglutarate + D-Alanine <=> D-Glutamate + Pyruvate  (cytosol)
   Genes: k79_114_17

3. OIVD2E
   (S)-3-Methyl-2-oxopentanoate + CoA + 4 H+ + NAD+ => CO2 + 2-methylbutanoyl-CoA + NADH  (cytosol)

4. VOR2bE
   3-Methyl-2-oxobutanoate + CoA + Oxidized ferredoxin => CO2 + Reduced ferredoxin + H+ + Isobutyryl-CoA  (cytosol)
   Genes: k79_210_30